Glycerophospholipid metabolism in Bacteroides ovatus CL02T12C04 (part 1 of 2)
Subsystem of AGORA2 Bacteroides ovatus CL02T12C04, a genome-scale metabolic model of Bacteroides ovatus CL02T12C04, version 2.01. It holds 141 reactions and 68 genes.

- 1-Alkenyl-2-acylglycerol + CDPcholine ⇌ Choline plasmalogen + CMP + H+ in the cytosol. CDPcholine:1-alkenyl-2-acylglycerol cholinephosphotransferase, encoded by WP_004321880.1.
- 1-acyl-sn-glycerol 3-phosphate(2-) + Dodecanoyl-ACP (n-C12:0ACP) → acyl carrier protein + 1,2-didodecanoyl-sn-glycerol 3-phosphate in the cytosol. 1-tetradecanoyl-sn-glycerol 3-phosphate O-acyltransferase (n-C12:0) (EC 2.3.1.51), encoded by HMPREF1069_RS08040 or HMPREF1069_RS12205 or Bovatus_RS00600 [WP_004297350.1].
- 2-methylbutanoyl-CoA(4-) + acyl carrier protein ⇌ 2-methylbutanoyl-ACP,2-methylbutyryl-ACP + CoA in the cytosol. 2-methylbutanoyl-CoA[acyl-carrier-protein] transferase (EC 2.3.1.180), encoded by HMPREF1069_RS02660 or fabD [WP_004295871.1].
- 14-methyl-hexa-decanoyl-ACP + CoA ⇌ acyl carrier protein + fa12coa,Anteiso-C17:0 CoA Anteisoheptadecanoyl-CoA in the cytosol. 14-methyl-hexa-decanoyl-ACP[acyl-carrier-protein] transferase (EC 2.3.1.180), encoded by fabD [WP_004295871.1] or HMPREF1069_RS02660.
- 12-methyl-tetra-decanoyl-ACP + CoA ⇌ acyl carrier protein + fa4coa,Anteiso-C15:0 CoA Anteisopentadecanoyl-CoA in the cytosol. 12-methyl-tetra-decanoyl-ACP[acyl-carrier-protein] transferase (EC 2.3.1.180), encoded by fabD [WP_004295871.1] or HMPREF1069_RS02660.
- acyl carrier protein + isobutyryl-CoA(4-) ⇌ 2-methylpropionyl-ACP,isobutyryl-ACP + CoA in the cytosol. 2-methylpropionyl-CoA[acyl-carrier-protein] transferase (EC 2.3.1.180), encoded by HMPREF1069_RS02660 or fabD [WP_004295871.1].
- 14-methyl-pentadecanoyl-ACP + CoA ⇌ acyl carrier protein + fa6coa,Iso-C16:0 CoA Isohexadecanoyl-CoA in the cytosol. 14-methyl-pentadecanoyl-ACP[acyl-carrier-protein] transferase (EC 2.3.1.180), encoded by HMPREF1069_RS02660 or fabD [WP_004295871.1].
- 15-methyl-hexa-decanoyl-ACP + CoA ⇌ acyl carrier protein + fa11coa, Iso-C17:0 CoA Isoheptadecanoyl-CoA in the cytosol. 15-methyl-hexa-decanoyl-ACP[acyl-carrier-protein] transferase (EC 2.3.1.180), encoded by HMPREF1069_RS02660 or fabD [WP_004295871.1].
- 13-methyl-tetra-decanoyl-ACP + CoA ⇌ acyl carrier protein + fa3coa,Iso-C15:0 CoA Isopentadecanoyl-CoA in the cytosol. 13-methyl-tetra-decanoyl-ACP[acyl-carrier-protein] transferase (EC 2.3.1.180), encoded by HMPREF1069_RS02660 or fabD [WP_004295871.1].
- 12-methyl-tridecanoyl-ACP + CoA ⇌ acyl carrier protein + fa1coa,Iso-C14:0 CoA Isotetradecanoyl-CoA in the cytosol. 12-methyl-tridecanoyl-ACP[acyl-carrier-protein] transferase (EC 2.3.1.180), encoded by HMPREF1069_RS02660 or fabD [WP_004295871.1].
- acyl carrier protein + Isovaleryl-CoA ⇌ 3-methylbutanoyl-ACP,isovaleryl-ACP + CoA in the cytosol. 3-methylbutanoyl-CoA[acyl-carrier-protein] transferase (EC 2.3.1.180), encoded by fabD [WP_004295871.1] or HMPREF1069_RS02660.
- CoA + Palmitoyl-ACP (n-C16:0ACP) ⇌ acyl carrier protein + Palmitoyl-CoA (n-C16:0CoA) in the cytosol. hexadecanoyl-ACP[acyl-carrier-protein] transferase (EC 2.3.1.180), encoded by HMPREF1069_RS02660 or fabD [WP_004295871.1].
- CoA + Octadecanoyl-ACP (n-C18:0ACP) ⇌ acyl carrier protein + Stearoyl-CoA (n-C18:0CoA) in the cytosol. stearyl-ACP[acyl-carrier-protein] transferase (EC 2.3.1.180), encoded by HMPREF1069_RS02660 or fabD [WP_004295871.1].
- CoA + Myristoyl-ACP (n-C14:0ACP) ⇌ acyl carrier protein + Tetradecanoyl-CoA (n-C14:0CoA) in the cytosol. tetradecanoyl-ACP[acyl-carrier-protein] transferase (EC 2.3.1.180), encoded by HMPREF1069_RS02660 or fabD [WP_004295871.1].
- 1-tetradecanoyl-sn-glycerol 3-phosphate + Tetradecanoyl-CoA (n-C14:0CoA) → CoA + 1,2-ditetradecanoyl-sn-glycerol 3-phosphate in the cytosol. myristoyl-1-acylglycerol-3-phosphate O-acyltransferase (EC 2.3.1.51), encoded by Bovatus_RS00600 [WP_004297350.1] or HMPREF1069_RS08040 or HMPREF1069_RS12205.
- CTP + H+ + 1,2-ditetradecanoyl-sn-glycerol 3-phosphate → CDP-1,2-ditetradecanoylglycerol + Diphosphate in the cytosol. CDP-diacylglycerol synthetase (n-C14:0) (EC 2.7.7.41), encoded by Bovatus_RS22935 [WP_004301949.1] or Bovatus_RS20985 [WP_004301401.1] or HMPREF1069_RS14585 or HMPREF1069_RS12200.
- CDP-1,2-ditetradecanoylglycerol + Glycerol 3-phosphate → CMP + H+ + Phosphatidylglycerophosphate (ditetradecanoyl, n-C14:0) in the cytosol. Phosphatidylglycerol synthase (n-C14:0) (EC 2.7.8.5), encoded by HMPREF1069_RS16320 or HMPREF1069_RS12195 or WP_004308290.1.
- H2O + Phosphatidylglycerophosphate (ditetradecanoyl, n-C14:0) → Phosphatidylglycerol (ditetradecanoyl, n-C14:0) + phosphate in the cytosol. phosphatidylglycerol phosphate phosphatase (n-C14:0) (EC 3.1.3.27), encoded by WP_004320232.1 or Bovatus_RS07855 [WP_004300680.1] or HMPREF1069_RS16330 or HMPREF1069_RS10525.
- 2 Phosphatidylglycerol (ditetradecanoyl, n-C14:0) ⇌ cardiolipin (tetratetradecanoyl, n-C14:0) + Glycerol in the cytosol. myristoyl-cardiolipin synthase (EC 2.7.8.-), encoded by HMPREF1069_RS18625 or HMPREF1069_RS30270.
- 2 Phosphatidylglycerol (dihexadecanoyl, n-C16:0) ⇌ cardiolipin (tetrahexadecanoyl, n-C16:0) + Glycerol in the cytosol. palmitoyl-cardiolipin synthase (EC 2.7.8.-), encoded by HMPREF1069_RS18625 or HMPREF1069_RS30270.
- 2 Phosphatidylglycerol (dioctadecanoyl, n-C18:0) ⇌ cardiolipin (tetraoctadecanoyl, n-C18:0) + Glycerol in the cytosol. stearoyl-cardiolipin synthase (EC 2.7.8.-), encoded by HMPREF1069_RS30270 or HMPREF1069_RS18625.
- 2 Phosphatidylglycerol (12-methyl-tetradecanoyl, anteiso-C15) ⇌ cardiolipin (12-methyl-tetradecanoyl, anteiso-C15) + Glycerol in the cytosol. anteisopentadecanoyl-cardiolipin synthase (EC 2.7.8.-), encoded by HMPREF1069_RS18625 or HMPREF1069_RS30270.
- 2 Phosphatidylglycerol (14-methyl-hexadecanoyl, anteiso-C17) ⇌ cardiolipin (14-methyl-hexadecanoyl, anteiso-C17) + Glycerol in the cytosol. anteisoheptadecanoyl-cardiolipin synthase (EC 2.7.8.-), encoded by HMPREF1069_RS30270 or HMPREF1069_RS18625.
- 2 Phosphatidylglycerol (12-methyltridecanoyl, iso-C14) ⇌ cardiolipin (12-methyl-tridecanoyl, iso-C14) + Glycerol in the cytosol. isotetradecanoyl-cardiolipin synthase (EC 2.7.8.-), encoded by HMPREF1069_RS30270 or HMPREF1069_RS18625.
- 2 Phosphatidylglycerol (13-methyltetradecanoyl, iso-C15) ⇌ cardiolipin (13-methyl-tetradecanoyl, iso-C15) + Glycerol in the cytosol. isopentadecanoyl-cardiolipin synthase (EC 2.7.8.-), encoded by HMPREF1069_RS30270 or HMPREF1069_RS18625.
- 2 Phosphatidylglycerol (14-methylpentadecanoyl, iso-C16) ⇌ cardiolipin (14-methyl-pentadecanoyl, iso-C16) + Glycerol in the cytosol. isohexadecanoyl-cardiolipin synthase (EC 2.7.8.-), encoded by HMPREF1069_RS30270 or HMPREF1069_RS18625.
- 2 Phosphatidylglycerol (15-methyl-hexadecanoyl, iso-C17) ⇌ cardiolipin (15-methyl-hexadecanoyl, iso-C17) + Glycerol in the cytosol. isoheptadecanoyl-cardiolipin synthase (EC 2.7.8.-), encoded by HMPREF1069_RS30270 or HMPREF1069_RS18625.
- CDP-1,2-ditetradecanoylglycerol + L-serine → CMP + H+ + phosphatidylserine (ditetradecanoyl, n-C14:0) in the cytosol. Phosphatidylserine syntase (n-C14:0) (EC 2.7.8.8), encoded by pssA [WP_004323485.1] or HMPREF1069_RS28660.
- H+ + phosphatidylserine (ditetradecanoyl, n-C14:0) → CO2 + phosphatidylethanolamine (ditetradecanoyl, n-C14:0) in the cytosol. Phosphatidylserine decarboxylase (n-C14:0) (EC 4.1.1.65), encoded by HMPREF1069_RS28655 or Bovatus_RS11180 [WP_004299219.1].
- 1-octadecanoyl-sn-glycerol 3-phosphate + Stearoyl-CoA (n-C18:0CoA) → CoA + 1,2-dioctadecanoyl-sn-glycerol 3-phosphate in the cytosol. stearoyl-1-acylglycerol-3-phosphate O-acyltransferase (EC 2.3.1.51), encoded by Bovatus_RS00600 [WP_004297350.1] or HMPREF1069_RS12205 or HMPREF1069_RS08040.
- CTP + H+ + 1,2-dioctadecanoyl-sn-glycerol 3-phosphate → CDP-1,2-dioctadecanoylglycerol + Diphosphate in the cytosol. CDP-diacylglycerol synthetase (n-C18:0) (EC 2.7.7.41), encoded by Bovatus_RS20985 [WP_004301401.1] or HMPREF1069_RS14585 or HMPREF1069_RS12200 or Bovatus_RS22935 [WP_004301949.1].
- CDP-1,2-dioctadecanoylglycerol + Glycerol 3-phosphate → CMP + H+ + Phosphatidylglycerophosphate (dioctadecanoyl, n-C18:0) in the cytosol. Phosphatidylglycerol synthase (n-C18:0) (EC 2.7.8.5), encoded by HMPREF1069_RS16320 or HMPREF1069_RS12195 or WP_004308290.1.
- H2O + Phosphatidylglycerophosphate (dioctadecanoyl, n-C18:0) → Phosphatidylglycerol (dioctadecanoyl, n-C18:0) + phosphate in the cytosol. phosphatidylglycerol phosphate phosphatase (n-C18:0) (EC 3.1.3.27), encoded by WP_004320232.1 or HMPREF1069_RS16330 or Bovatus_RS07855 [WP_004300680.1] or HMPREF1069_RS10525.
- CDP-1,2-dioctadecanoylglycerol + L-serine → CMP + H+ + phosphatidylserine (dioctadecanoyl, n-C18:0) in the cytosol. Phosphatidylserine syntase (n-C18:0) (EC 2.7.8.8), encoded by pssA [WP_004323485.1] or HMPREF1069_RS28660.
- H+ + phosphatidylserine (dioctadecanoyl, n-C18:0) → CO2 + phosphatidylethanolamine (dioctadecanoyl, n-C18:0) in the cytosol. Phosphatidylserine decarboxylase (n-C18:0) (EC 4.1.1.65), encoded by Bovatus_RS11180 [WP_004299219.1] or HMPREF1069_RS28655.
- 1-hexadecanoyl-sn-glycerol 3-phosphate + Palmitoyl-CoA (n-C16:0CoA) → CoA + 1,2-dihexadecanoyl-sn-glycerol 3-phosphate in the cytosol. palmitoyl-1-acylglycerol-3-phosphate O-acyltransferase (EC 2.3.1.51), encoded by HMPREF1069_RS08040 or HMPREF1069_RS12205 or Bovatus_RS00600 [WP_004297350.1].
- CTP + H+ + 1,2-dihexadecanoyl-sn-glycerol 3-phosphate → CDP-1,2-dihexadecanoylglycerol + Diphosphate in the cytosol. CDP-diacylglycerol synthetase (n-C16:0) (EC 2.7.7.41), encoded by Bovatus_RS22935 [WP_004301949.1] or HMPREF1069_RS12200 or Bovatus_RS20985 [WP_004301401.1] or HMPREF1069_RS14585.
- CDP-1,2-dihexadecanoylglycerol + Glycerol 3-phosphate → CMP + H+ + Phosphatidylglycerophosphate (dihexadecanoyl, n-C16:0) in the cytosol. Phosphatidylglycerol synthase (n-C16:0) (EC 2.7.8.5), encoded by WP_004308290.1 or HMPREF1069_RS12195 or HMPREF1069_RS16320.
- H2O + Phosphatidylglycerophosphate (dihexadecanoyl, n-C16:0) → Phosphatidylglycerol (dihexadecanoyl, n-C16:0) + phosphate in the cytosol. phosphatidylglycerol phosphate phosphatase (n-C16:0) (EC 3.1.3.27), encoded by Bovatus_RS07855 [WP_004300680.1] or HMPREF1069_RS16330 or WP_004320232.1 or HMPREF1069_RS10525.
- CDP-1,2-dihexadecanoylglycerol + L-serine → CMP + H+ + phosphatidylserine (dihexadecanoyl, n-C16:0) in the cytosol. Phosphatidylserine syntase (n-C16:0) (EC 2.7.8.8), encoded by HMPREF1069_RS28660 or pssA [WP_004323485.1].
- H+ + phosphatidylserine (dihexadecanoyl, n-C16:0) → CO2 + phosphatidylethanolamine (dihexadecanoyl, n-C16:0) in the cytosol. Phosphatidylserine decarboxylase (n-C16:0) (EC 4.1.1.65), encoded by Bovatus_RS11180 [WP_004299219.1] or HMPREF1069_RS28655.
- 1-isotetradecanoyl-sn-glycerol 3-phosphate (12-methyl-tridecanoyl, iso-C14) + fa1coa,Iso-C14:0 CoA Isotetradecanoyl-CoA → CoA + H+ + 1,2-diisotetradecanoyl-sn-glycerol 3-phosphate (12-methyl-tridecanoyl, iso-C14) in the cytosol. isotetradecanoyl-1-acylglycerol-3-phosphate O-acyltransferase (EC 2.3.1.51), encoded by Bovatus_RS00600 [WP_004297350.1] or HMPREF1069_RS08040 or HMPREF1069_RS12205.
- CTP + H+ + 1,2-diisotetradecanoyl-sn-glycerol 3-phosphate (12-methyl-tridecanoyl, iso-C14) → CDP-1,2-diisotetradecanoylglycerol (12-methyl-tridecanoyl, iso-C14) + Diphosphate in the cytosol. isotetradecanoyl-phosphatidate cytidylyltransferase (EC 2.7.7.41), encoded by Bovatus_RS22935 [WP_004301949.1] or HMPREF1069_RS12200 or HMPREF1069_RS14585 or Bovatus_RS20985 [WP_004301401.1].
- CDP-1,2-diisotetradecanoylglycerol (12-methyl-tridecanoyl, iso-C14) + Glycerol 3-phosphate → CMP + H+ + Phosphatidylglycerophosphate (12-methyltridecanoyl, iso-C14) in the cytosol. isotetradecanoyl-CDPdiacylglycerolsn-glycerol-3-phosphate 3-phosphatidyltransferase (EC 2.7.8.5), encoded by HMPREF1069_RS16320 or HMPREF1069_RS12195 or WP_004308290.1.
- H2O + Phosphatidylglycerophosphate (12-methyltridecanoyl, iso-C14) → Phosphatidylglycerol (12-methyltridecanoyl, iso-C14) + phosphate in the cytosol. isotetradecanoyl-Phosphatidylglycerophosphate phosphohydrolase (EC 3.1.3.27), encoded by HMPREF1069_RS10525 or WP_004320232.1 or Bovatus_RS07855 [WP_004300680.1] or HMPREF1069_RS16330.
- CDP-1,2-diisotetradecanoylglycerol (12-methyl-tridecanoyl, iso-C14) + L-serine → CMP + H+ + Phosphatidylserine (12-methyl-tridecanoyl, iso-C14) in the cytosol. isotetradecanoyl-CDPdiacylglycerol-serine O-phosphatidyltransferase (EC 2.7.8.8), encoded by HMPREF1069_RS28660 or pssA [WP_004323485.1].
- H+ + Phosphatidylserine (12-methyl-tridecanoyl, iso-C14) → CO2 + Phosphatidylethanolamine (12-methyl-tridecanoyl, iso-C14) in the cytosol. isotetradecanoyl-phosphatidylserine decarboxylase (EC 4.1.1.65), encoded by HMPREF1069_RS28655 or Bovatus_RS11180 [WP_004299219.1].
- 1-isopentadecanoyl-sn-glycerol 3-phosphate (13-methyl-tetradecanoyl, iso-C15) + fa3coa,Iso-C15:0 CoA Isopentadecanoyl-CoA → CoA + H+ + 1,2-diisopentadecanoyl-sn-glycerol 3-phosphate (13-methyl-tetradecanoyl, iso-C15) in the cytosol. isopentadecanoyl-1-acylglycerol-3-phosphate O-acyltransferase (EC 2.3.1.51), encoded by Bovatus_RS00600 [WP_004297350.1] or HMPREF1069_RS08040 or HMPREF1069_RS12205.
- CTP + H+ + 1,2-diisopentadecanoyl-sn-glycerol 3-phosphate (13-methyl-tetradecanoyl, iso-C15) → CDP-1,2-diisopentadecanoylglycerol (13-methyl-tetradecanoyl, iso-C15) + Diphosphate in the cytosol. isopentadecanoyl-phosphatidate cytidylyltransferase (EC 2.7.7.41), encoded by Bovatus_RS22935 [WP_004301949.1] or HMPREF1069_RS12200 or HMPREF1069_RS14585 or Bovatus_RS20985 [WP_004301401.1].
- CDP-1,2-diisopentadecanoylglycerol (13-methyl-tetradecanoyl, iso-C15) + Glycerol 3-phosphate → CMP + H+ + Phosphatidylglycerophosphate (13-methyltetradecanoyl, iso-C15) in the cytosol. isopentadecanoyl-CDPdiacylglycerolsn-glycerol-3-phosphate 3-phosphatidyltransferase (EC 2.7.8.5), encoded by WP_004308290.1 or HMPREF1069_RS16320 or HMPREF1069_RS12195.
- H2O + Phosphatidylglycerophosphate (13-methyltetradecanoyl, iso-C15) → Phosphatidylglycerol (13-methyltetradecanoyl, iso-C15) + phosphate in the cytosol. isopentadecanoyl-Phosphatidylglycerophosphate phosphohydrolase (EC 3.1.3.27), encoded by HMPREF1069_RS10525 or WP_004320232.1 or HMPREF1069_RS16330 or Bovatus_RS07855 [WP_004300680.1].
- CDP-1,2-diisopentadecanoylglycerol (13-methyl-tetradecanoyl, iso-C15) + L-serine → CMP + H+ + Phosphatidylserine (13-methyl-tetradecanoyl, iso-C15) in the cytosol. isopentadecanoyl-CDPdiacylglycerol-serine O-phosphatidyltransferase (EC 2.7.8.8), encoded by HMPREF1069_RS28660 or pssA [WP_004323485.1].
- H+ + Phosphatidylserine (13-methyl-tetradecanoyl, iso-C15) → CO2 + Phosphatidylethanolamine (13-methyl-tetradecanoyl, iso-C15) in the cytosol. isopentadecanoyl-phosphatidylserine decarboxylase (EC 4.1.1.65), encoded by Bovatus_RS11180 [WP_004299219.1] or HMPREF1069_RS28655.
- 1-isoheptadecanoyl-sn-glycerol 3-phosphate (15-methyl-hexadecanoyl, iso-C17) + fa11coa, Iso-C17:0 CoA Isoheptadecanoyl-CoA → CoA + 1,2-diisoheptadecanoyl-sn-glycerol 3-phosphate (15-methyl-hexadecanoyl, iso-C17) in the cytosol. isoheptadecanoyl-1-acylglycerol-3-phosphate O-acyltransferase (EC 2.3.1.51), encoded by HMPREF1069_RS08040 or HMPREF1069_RS12205 or Bovatus_RS00600 [WP_004297350.1].
- CTP + H+ + 1,2-diisoheptadecanoyl-sn-glycerol 3-phosphate (15-methyl-hexadecanoyl, iso-C17) → CDP-1,2-diisoheptadecanoylglycerol (15-methyl-hexadecanoyl, iso-C17) + Diphosphate in the cytosol. isoheptadecanoyl-phosphatidate cytidylyltransferase (EC 2.7.7.41), encoded by HMPREF1069_RS12200 or HMPREF1069_RS14585 or Bovatus_RS20985 [WP_004301401.1] or Bovatus_RS22935 [WP_004301949.1].
- CDP-1,2-diisoheptadecanoylglycerol (15-methyl-hexadecanoyl, iso-C17) + Glycerol 3-phosphate → CMP + H+ + Phosphatidylglycerophosphate (15-methyl-hexadecanoyl, iso-C17) in the cytosol. isoheptadecanoyl-CDPdiacylglycerolsn-glycerol-3-phosphate 3-phosphatidyltransferase (EC 2.7.8.5), encoded by HMPREF1069_RS12195 or HMPREF1069_RS16320 or WP_004308290.1.
- H2O + Phosphatidylglycerophosphate (15-methyl-hexadecanoyl, iso-C17) → Phosphatidylglycerol (15-methyl-hexadecanoyl, iso-C17) + phosphate in the cytosol. isoheptadecanoyl-Phosphatidylglycerophosphate phosphohydrolase (EC 3.1.3.27), encoded by HMPREF1069_RS10525 or HMPREF1069_RS16330 or Bovatus_RS07855 [WP_004300680.1] or WP_004320232.1.
- CDP-1,2-diisoheptadecanoylglycerol (15-methyl-hexadecanoyl, iso-C17) + L-serine → CMP + H+ + Phosphatidylserine (15-methyl-hexadecanoyl, iso-C17) in the cytosol. isoheptadecanoyl-CDPdiacylglycerol-serine O-phosphatidyltransferase (EC 2.7.8.8), encoded by HMPREF1069_RS28660 or pssA [WP_004323485.1].
- H+ + Phosphatidylserine (15-methyl-hexadecanoyl, iso-C17) → CO2 + Phosphatidylethanolamine (15-methyl-hexadecanoyl, iso-C17) in the cytosol. isoheptadecanoyl-phosphatidylserine decarboxylase (EC 4.1.1.65), encoded by Bovatus_RS11180 [WP_004299219.1] or HMPREF1069_RS28655.
- Glycerol 3-phosphate + fa11coa, Iso-C17:0 CoA Isoheptadecanoyl-CoA → 1-isoheptadecanoyl-sn-glycerol 3-phosphate (15-methyl-hexadecanoyl, iso-C17) + CoA in the cytosol. isoheptadecanoyl-glycerol-3-phosphate O-acyltransferase (EC 2.3.1.15), no gene assigned.
- 1-isohexadecanoyl-sn-glycerol 3-phosphate (14-methyl-pentadecanoyl, iso-C16) + fa6coa,Iso-C16:0 CoA Isohexadecanoyl-CoA → CoA + H+ + 1,2-diisohexadecanoyl-sn-glycerol 3-phosphate (14-methyl-pentadecanoyl, iso-C16) in the cytosol. isohexadecanoyl-1-acylglycerol-3-phosphate O-acyltransferase (EC 2.3.1.51), encoded by Bovatus_RS00600 [WP_004297350.1] or HMPREF1069_RS12205 or HMPREF1069_RS08040.
- CTP + H+ + 1,2-diisohexadecanoyl-sn-glycerol 3-phosphate (14-methyl-pentadecanoyl, iso-C16) → CDP-1,2-diisohexadecanoylglycerol (14-methyl-pentadecanoyl, iso-C16) + Diphosphate in the cytosol. isohexadecanoyl-phosphatidate cytidylyltransferase (EC 2.7.7.41), encoded by HMPREF1069_RS12200 or Bovatus_RS20985 [WP_004301401.1] or HMPREF1069_RS14585 or Bovatus_RS22935 [WP_004301949.1].
- CDP-1,2-diisohexadecanoylglycerol (14-methyl-pentadecanoyl, iso-C16) + Glycerol 3-phosphate → CMP + H+ + Phosphatidylglycerophosphate (14-methylpentadecanoyl, iso-C16) in the cytosol. isohexadecanoyl-CDPdiacylglycerolsn-glycerol-3-phosphate 3-phosphatidyltransferase (EC 2.7.8.5), encoded by HMPREF1069_RS16320 or HMPREF1069_RS12195 or WP_004308290.1.
- H2O + Phosphatidylglycerophosphate (14-methylpentadecanoyl, iso-C16) → Phosphatidylglycerol (14-methylpentadecanoyl, iso-C16) + phosphate in the cytosol. isohexadecanoyl-Phosphatidylglycerophosphate phosphohydrolase (EC 3.1.3.27), encoded by HMPREF1069_RS10525 or WP_004320232.1 or Bovatus_RS07855 [WP_004300680.1] or HMPREF1069_RS16330.
- CDP-1,2-diisohexadecanoylglycerol (14-methyl-pentadecanoyl, iso-C16) + L-serine → CMP + H+ + Phosphatidylserine (14-methyl-pentadecanoyl, iso-C16) in the cytosol. isohexadecanoyl-CDPdiacylglycerol-serine O-phosphatidyltransferase (EC 2.7.8.8), encoded by pssA [WP_004323485.1] or HMPREF1069_RS28660.
- H+ + Phosphatidylserine (14-methyl-pentadecanoyl, iso-C16) → CO2 + Phosphatidylethanolamine (14-methyl-pentadecanoyl, iso-C16) in the cytosol. isohexadecanoyl-phosphatidylserine decarboxylase (EC 4.1.1.65), encoded by HMPREF1069_RS28655 or Bovatus_RS11180 [WP_004299219.1].
- 1-anteisopentadecanoyl-sn-glycerol 3-phosphate (12-methyl-tetradecanoyl, anteiso-C15) + fa4coa,Anteiso-C15:0 CoA Anteisopentadecanoyl-CoA → CoA + H+ + 1,2-dianteisopentadecanoyl-sn-glycerol 3-phosphate (12-methyl-tetradecanoyl, anteiso-C15) in the cytosol. anteisopentadecanoyl-1-acylglycerol-3-phosphate O-acyltransferase (EC 2.3.1.51), encoded by HMPREF1069_RS08040 or HMPREF1069_RS12205 or Bovatus_RS00600 [WP_004297350.1].
- CTP + H+ + 1,2-dianteisopentadecanoyl-sn-glycerol 3-phosphate (12-methyl-tetradecanoyl, anteiso-C15) → CDP-1,2-dianteisopentadecanoylglycerol (12-methyl-tetradecanoyl, anteiso-C15) + Diphosphate in the cytosol. anteisopentadecanoyl-phosphatidate cytidylyltransferase (EC 2.7.7.41), encoded by HMPREF1069_RS12200 or Bovatus_RS20985 [WP_004301401.1] or HMPREF1069_RS14585 or Bovatus_RS22935 [WP_004301949.1].
- CDP-1,2-dianteisopentadecanoylglycerol (12-methyl-tetradecanoyl, anteiso-C15) + Glycerol 3-phosphate → CMP + H+ + Phosphatidylglycerophosphate (12-methyl-tetradecanoyl, anteiso-C15) in the cytosol. anteisopentadecanoyl-CDPdiacylglycerolsn-glycerol-3-phosphate 3-phosphatidyltransferase (EC 2.7.8.5), encoded by WP_004308290.1 or HMPREF1069_RS16320 or HMPREF1069_RS12195.